dTDP-D-desosamine biosynthesis in an organism or community that the file does not name
Subsystem of C_acetobutylicum (DriesClose/Validation-PaRMMoSaHN), a genome-scale metabolic model of an organism or community that the file does not name. It holds 5 reactions and 4 genes.

1. dTTP:alpha-D-glucose-1-phosphate thymidylyltransferase (rxn01675_c0), EC 2.7.7.24
   Glucose-1-phosphate + TTP <-> PPi + dTDPglucose  (cytosol)
   Genes: BCPNCO_11920

2. dTDPglucose 4,6-hydro-lyase (rxn01997_c0), EC 4.2.1.46
   dTDPglucose -> H2O + dTDP-4-oxo-6-deoxy-D-glucose  (cytosol)
   Genes: BCPNCO_11115 or BCPNCO_11915

3. dTDP-4-acetamido-4,6-dideoxy-D-glucose:2-oxoglutarate aminotransferase (rxn01998_c0), EC 2.6.1.33
   H+ + 2-Oxoglutarate + CoA + dTDP-4-acetamido-4,6-dideoxy-D-glucose <-> L-Glutamate + Acetyl-CoA + dTDP-4-oxo-6-deoxy-D-glucose  (cytosol)
   Genes: BCPNCO_12005

4. dTDP-4-amino-4,6-dideoxy-D-glucose:2-oxoglutarate aminotransferase (rxn01999_c0), EC 2.6.1.33
   2-Oxoglutarate + dTDP-4-amino-4,6-dideoxy-D-glucose <-> L-Glutamate + dTDP-4-oxo-6-deoxy-D-glucose  (cytosol)
   Genes: BCPNCO_12005

5. dTDP-4-amino-4,6-dideoxy-D-galactose:2-oxoglutarate aminotransferase (rxn03066_c0), EC 2.6.1.33
   2-Oxoglutarate + dTDP-4-amino-4,6-dideoxy-D-galactose <-> L-Glutamate + dTDP-4-oxo-6-deoxy-D-glucose  (cytosol)
   Genes: BCPNCO_12005

Genes: BCPNCO_11920, BCPNCO_11115, BCPNCO_11915, BCPNCO_12005